Biosynthesis of secondary metabolites - Nitrosococcus oceani (part 2 of 3)
KEGG pathway noc01110
Organism: Nitrosococcus oceani (Prokaryotes > Bacteria > other Gammaproteobacteria > Nitrosococcus)
The steps and any description are KEGG's general ones. This genome's genes are matched to them by orthology.

## C5 isoprenoid biosynthesis, non-mevalonate pathway (module M00096, partly present)
7. 1-Hydroxy-2-methyl-2-butenyl 4-diphosphate <=> Isopentenyl diphosphate. 1-Hydroxy-2-methyl-2-butenyl 4-diphosphate + 2 Reduced ferredoxin + 2 H+ <=> Isopentenyl diphosphate + 2 Oxidized ferredoxin + H2O (R05884, EC 1.17.7.4). Catalysed by 4-hydroxy-3-methylbut-2-en-1-yl diphosphate reductase: Noc_1744.
8. Isopentenyl diphosphate <=> Dimethylallyl diphosphate. Reaction R01123. No gene is listed for this step.

## Lysine biosynthesis, DAP aminotransferase pathway, aspartate => lysine (module M00527, partly present)
1. L-Aspartate <=> 4-Phospho-L-aspartate. ATP + L-Aspartate <=> ADP + 4-Phospho-L-aspartate (R00480, EC 2.7.2.4). Catalysed by aspartate kinase: Noc_0927, Noc_1029.
2. 4-Phospho-L-aspartate <=> L-Aspartate 4-semialdehyde. L-Aspartate 4-semialdehyde + Orthophosphate + NADP+ <=> 4-Phospho-L-aspartate + NADPH + H+ (R02291, EC 1.2.1.11). Catalysed by aspartate-semialdehyde dehydrogenase: Noc_1016.
3. L-Aspartate 4-semialdehyde <=> (2S,4S)-4-Hydroxy-2,3,4,5-tetrahydrodipicolinate. L-Aspartate 4-semialdehyde + Pyruvate <=> (2S,4S)-4-Hydroxy-2,3,4,5-tetrahydrodipicolinate + H2O (R10147, EC 4.3.3.7). Catalysed by 4-hydroxy-tetrahydrodipicolinate synthase: Noc_2524.
4. (2S,4S)-4-Hydroxy-2,3,4,5-tetrahydrodipicolinate <=> 2,3,4,5-Tetrahydrodipicolinate. 2,3,4,5-Tetrahydrodipicolinate + NAD+ + H2O <=> (2S,4S)-4-Hydroxy-2,3,4,5-tetrahydrodipicolinate + NADH + H+ (R04198, EC 1.17.1.8). Catalysed by 4-hydroxy-tetrahydrodipicolinate reductase: Noc_2809. Alternatively: 2,3,4,5-Tetrahydrodipicolinate + NADP+ + H2O <=> (2S,4S)-4-Hydroxy-2,3,4,5-tetrahydrodipicolinate + NADPH + H+ (R04199, EC 1.17.1.8). Catalysed by 4-hydroxy-tetrahydrodipicolinate reductase: Noc_2809.
5. 2,3,4,5-Tetrahydrodipicolinate <=> LL-2,6-Diaminoheptanedioate. Reaction R07613. No gene is listed for this step.
6. LL-2,6-Diaminoheptanedioate <=> meso-2,6-Diaminoheptanedioate (R02735, EC 5.1.1.7). Catalysed by diaminopimelate epimerase: Noc_0316.
7. meso-2,6-Diaminoheptanedioate <=> L-Lysine. meso-2,6-Diaminoheptanedioate <=> L-Lysine + CO2 (R00451, EC 4.1.1.20). Catalysed by diaminopimelate decarboxylase: Noc_0314, Noc_1957.

## Threonine biosynthesis, aspartate => homoserine => threonine (module M00018, partly present)
1. L-Aspartate <=> 4-Phospho-L-aspartate. Reaction R00480 (Noc_0927, Noc_1029), as in step 1 of module M00527.
2. 4-Phospho-L-aspartate <=> L-Aspartate 4-semialdehyde. Reaction R02291 (Noc_1016), as in step 2 of module M00527.
3. L-Aspartate 4-semialdehyde <=> L-Homoserine. L-Homoserine + NAD+ <=> L-Aspartate 4-semialdehyde + NADH + H+ (R01773, EC 1.1.1.3). Catalysed by homoserine dehydrogenase: Noc_2454. Alternatively: L-Homoserine + NADP+ <=> L-Aspartate 4-semialdehyde + NADPH + H+ (R01775, EC 1.1.1.3). Catalysed by homoserine dehydrogenase: Noc_2454.
4. L-Homoserine <=> O-Phospho-L-homoserine. Reaction R01771. No gene is listed for this step.
5. O-Phospho-L-homoserine <=> L-Threonine. O-Phospho-L-homoserine + H2O <=> L-Threonine + Orthophosphate (R01466, EC 4.2.3.1). Catalysed by threonine synthase: Noc_2453.

## Ornithine-ammonia cycle (module M00978, partly present)
1. Ammonia <=> L-Glutamine. ATP + L-Glutamate + Ammonia <=> ADP + Orthophosphate + L-Glutamine (R00253, EC 6.3.1.2). Catalysed by glutamine synthetase: Noc_2652.
2. L-Glutamine <=> Carbamoyl phosphate. 2 ATP + L-Glutamine + HCO3- + H2O <=> 2 ADP + Orthophosphate + L-Glutamate + Carbamoyl phosphate (R00575, EC 6.3.5.5). Catalysed by carbamoyl-phosphate synthase large subunit: Noc_2572; carbamoyl-phosphate synthase small subunit: Noc_2573.
3. Carbamoyl phosphate <=> L-Citrulline. Carbamoyl phosphate + L-Ornithine <=> Orthophosphate + L-Citrulline (R01398, EC 2.1.3.3). Catalysed by ornithine carbamoyltransferase: Noc_2430.
4. L-Citrulline <=> N-(L-Arginino)succinate. ATP + L-Citrulline + L-Aspartate <=> AMP + Diphosphate + N-(L-Arginino)succinate (R01954, EC 6.3.4.5). Catalysed by argininosuccinate synthase: Noc_2108.
5. N-(L-Arginino)succinate <=> L-Arginine. N-(L-Arginino)succinate <=> Fumarate + L-Arginine (R01086, EC 4.3.2.1). Catalysed by argininosuccinate lyase: Noc_0501.
6. L-Arginine <=> CO2 + Ammonia. Reaction R13308. No gene is listed for this step.

## Glyoxylate cycle (module M00012, partly present)
1. Acetyl-CoA + Oxaloacetate <=> Citrate. Citrate + CoA <=> Acetyl-CoA + H2O + Oxaloacetate (R00351, EC 2.3.3.1, 2.3.3.5). Catalysed by citrate synthase: Noc_1267, Noc_2628; 2-methylcitrate synthase: Noc_2628, Noc_2208.
2. Citrate <=> cis-Aconitate. Citrate <=> cis-Aconitate + H2O (R01325, EC 4.2.1.3). Catalysed by aconitate hydratase: Noc_1788, Noc_2707; aconitate hydratase 2 / 2-methylisocitrate dehydratase: Noc_2103.
3. cis-Aconitate <=> Isocitrate. Isocitrate <=> cis-Aconitate + H2O (R01900, EC 4.2.1.3). Catalysed by aconitate hydratase: Noc_1788, Noc_2707; aconitate hydratase 2 / 2-methylisocitrate dehydratase: Noc_2103.
4. Isocitrate <=> Glyoxylate. Reaction R00479. No gene is listed for this step.
5. Acetyl-CoA + Glyoxylate => (S)-Malate. Reaction R00472 or R00473 then R10612. No gene is listed for this step.
6. (S)-Malate <=> Oxaloacetate. (S)-Malate + NAD+ <=> Oxaloacetate + NADH + H+ (R00342, EC 1.1.1.37). Catalysed by malate dehydrogenase: Noc_2802.

## Pantothenate biosynthesis, valine/L-aspartate => pantothenate (module M00119, partly present)
1. L-Valine <=> 3-Methyl-2-oxobutanoic acid. Reaction R01214 (Noc_0136), as in step 5 of module M00019.
2. 3-Methyl-2-oxobutanoic acid <=> 2-Dehydropantoate. 5,10-Methylenetetrahydrofolate + 3-Methyl-2-oxobutanoic acid + H2O <=> Tetrahydrofolate + 2-Dehydropantoate (R01226, EC 2.1.2.11). Catalysed by 3-methyl-2-oxobutanoate hydroxymethyltransferase: Noc_0885.
3. 2-Dehydropantoate <=> (R)-Pantoate. Reaction R02472. No gene is listed for this step.
4. New starting compound: L-Aspartate <=> beta-Alanine. L-Aspartate <=> beta-Alanine + CO2 (R00489, EC 4.1.1.11). Catalysed by aspartate 1-decarboxylase: Noc_0887.
5. (R)-Pantoate + beta-Alanine <=> Pantothenate. ATP + (R)-Pantoate + beta-Alanine <=> AMP + Diphosphate + Pantothenate (R02473, EC 6.3.2.1). Catalysed by pantoate--beta-alanine ligase: Noc_0886.

## Aerobactin biosynthesis, lysine => aerobactin (module M00918, partly present)
1. L-Lysine <=> N6-Hydroxy-L-lysine. L-Lysine + Oxygen + NADPH + H+ <=> N6-Hydroxy-L-lysine + NADP+ + H2O (R00448, EC 1.14.13.59). Catalysed by lysine N6-hydroxylase: Noc_1811.
2. N6-Hydroxy-L-lysine <=> N6-Acetyl-N6-hydroxy-L-lysine. Acetyl-CoA + N6-Hydroxy-L-lysine <=> CoA + N6-Acetyl-N6-hydroxy-L-lysine (R03168, EC 2.3.1.102). Catalysed by acetyl CoA:N6-hydroxylysine acetyl transferase: Noc_1813.
3. N6-Acetyl-N6-hydroxy-L-lysine + Citrate <=> N2-Citryl-N6-acetyl-N6-hydroxy-L-lysine. Reaction R10090. No gene is listed for this step.
4. N2-Citryl-N6-acetyl-N6-hydroxy-L-lysine <=> Aerobactin. N2-Citryl-N6-acetyl-N6-hydroxy-L-lysine + N6-Acetyl-N6-hydroxy-L-lysine + ATP <=> Aerobactin + AMP + Diphosphate (R10091, EC 6.3.2.39). Catalysed by aerobactin synthase: Noc_1812.

## C10-C20 isoprenoid biosynthesis, bacteria (module M00364, partly present)
1. Dimethylallyl diphosphate + Isopentenyl diphosphate <=> Geranyl diphosphate. Dimethylallyl diphosphate + Isopentenyl diphosphate <=> Diphosphate + Geranyl diphosphate (R01658, EC 2.5.1.1). Catalysed by farnesyl diphosphate synthase: Noc_2037.
2. Geranyl diphosphate + Isopentenyl diphosphate <=> trans,trans-Farnesyl diphosphate. Geranyl diphosphate + Isopentenyl diphosphate <=> Diphosphate + trans,trans-Farnesyl diphosphate (R02003, EC 2.5.1.10). Catalysed by farnesyl diphosphate synthase: Noc_2037.
3. trans,trans-Farnesyl diphosphate + Isopentenyl diphosphate <=> Geranylgeranyl diphosphate. Reaction R02061. No gene is listed for this step.

## Further reactions
- trans,trans-Farnesyl diphosphate <=> Presqualene diphosphate. 2 trans,trans-Farnesyl diphosphate <=> Diphosphate + Presqualene diphosphate (R00702, EC 2.5.1.96). Catalysed by 4,4'-diapophytoene synthase: Noc_1321.
- 3-Oxo-OPC8-CoA <=> OPC6-CoA. OPC6-CoA + Acetyl-CoA <=> CoA + 3-Oxo-OPC8-CoA (R07891, EC 2.3.1.16). Catalysed by acetyl-CoA acyltransferase: Noc_1734.
- 3-Oxo-OPC6-CoA <=> OPC4-CoA. OPC4-CoA + Acetyl-CoA <=> CoA + 3-Oxo-OPC6-CoA (R07895, EC 2.3.1.16). Catalysed by acetyl-CoA acyltransferase: Noc_1734.
- 3-Oxo-OPC4-CoA <=> (+)-7-Isojasmonic acid CoA. (+)-7-Isojasmonic acid CoA + Acetyl-CoA <=> CoA + 3-Oxo-OPC4-CoA (R07899, EC 2.3.1.16). Catalysed by acetyl-CoA acyltransferase: Noc_1734.
- Geranylgeranyl diphosphate <=> Prephytoene diphosphate. 2 Geranylgeranyl diphosphate <=> Diphosphate + Prephytoene diphosphate (R02065, EC 2.5.1.32). Catalysed by 15-cis-phytoene synthase: Noc_1042.
- Prephytoene diphosphate <=> 15-cis-Phytoene. Prephytoene diphosphate <=> Diphosphate + 15-cis-Phytoene (R04218, EC 2.5.1.32). Catalysed by 15-cis-phytoene synthase: Noc_1042.
- Acetyl-CoA <=> Acetoacetyl-CoA. 2 Acetyl-CoA <=> CoA + Acetoacetyl-CoA (R00238, EC 2.3.1.16, 2.3.1.9). Catalysed by acetyl-CoA C-acetyltransferase: Noc_0827, Noc_1891; acetyl-CoA acyltransferase: Noc_1734.
- trans-Anhydromevalonate 5-phosphate <=> Isopentenyl phosphate. trans-Anhydromevalonate 5-phosphate <=> Isopentenyl phosphate + CO2 (R12895, EC 4.1.1.126). Catalysed by flavin prenyltransferase: Noc_2346.
- Demethylmenaquinol <=> Menaquinol. Demethylmenaquinol + S-Adenosyl-L-methionine <=> Menaquinol + S-Adenosyl-L-homocysteine (R09736, EC 2.1.1.163). Catalysed by demethylmenaquinone methyltransferase / 2-methoxy-6-polyprenyl-1,4-benzoquinol methylase: Noc_2232, Noc_2343.
- D-Fructose 6-phosphate <=> D-Mannose 6-phosphate. D-Mannose 6-phosphate <=> D-Fructose 6-phosphate (R00772, EC 5.3.1.8). Catalysed by mannose-1-phosphate guanylyltransferase / mannose-6-phosphate isomerase: Noc_2483.
- D-Mannose 6-phosphate <=> D-Mannose 1-phosphate (R01818, EC 5.4.2.8). Catalysed by phosphomannomutase / phosphoglucomutase: Noc_2994.
- D-Mannose 1-phosphate <=> GDP-mannose. GTP + D-Mannose 1-phosphate <=> Diphosphate + GDP-mannose (R00885, EC 2.7.7.13). Catalysed by mannose-1-phosphate guanylyltransferase / mannose-6-phosphate isomerase: Noc_2483.
- Anthraniloyl-CoA <=> 2-Methylquinolin-4-ol. Anthraniloyl-CoA + 2 Malonyl-CoA <=> 2-Methylquinolin-4-ol + 3 CO2 + 3 CoA (R12049, EC 2.3.1.-). Catalysed by acyl carrier protein: Noc_1664, Noc_1963.
- Indoleglycerol phosphate <=> Indole. Indoleglycerol phosphate <=> Indole + D-Glyceraldehyde 3-phosphate (R02340, EC 4.2.1.20). Catalysed by tryptophan synthase alpha chain: Noc_1021; tryptophan synthase beta chain: Noc_1020.
- L-Methionine <=> S-Adenosyl-L-methionine. Orthophosphate + Diphosphate + S-Adenosyl-L-methionine <=> ATP + L-Methionine + H2O (R00177, EC 2.5.1.6). Catalysed by S-adenosylmethionine synthetase: Noc_2678.
- Phosphoenolpyruvate <=> 3-Phosphonopyruvate (R00661, EC 5.4.2.9). Catalysed by phosphoenolpyruvate phosphomutase: Noc_1317.
- 3-Phosphonopyruvate <=> Phosphonoacetaldehyde. 3-Phosphonopyruvate <=> Phosphonoacetaldehyde + CO2 (R04053, EC 4.1.1.82). Catalysed by phosphonopyruvate decarboxylase: Noc_1316.
- L-Tryptophan <=> Tryptamine. L-Tryptophan <=> Tryptamine + CO2 (R00685, EC 4.1.1.105, 4.1.1.28). Catalysed by aromatic-L-amino-acid/L-tryptophan decarboxylase: Noc_2983.
- Chorismate <=> Prephenate (R01715, EC 5.4.99.5). Catalysed by chorismate mutase / prephenate dehydratase: Noc_0174.
- Prephenate <=> Phenylpyruvate. Prephenate <=> Phenylpyruvate + H2O + CO2 (R01373, EC 4.2.1.51). Catalysed by chorismate mutase / prephenate dehydratase: Noc_0174.
- Phenylpyruvate <=> L-Phenylalanine. L-Phenylalanine + 2-Oxoglutarate <=> Phenylpyruvate + L-Glutamate (R00694, EC 2.6.1.1, 2.6.1.9). Catalysed by aspartate aminotransferase: Noc_1138; histidinol-phosphate aminotransferase: Noc_0175, Noc_2777.
- L-Arogenate <=> L-Phenylalanine. L-Arogenate <=> L-Phenylalanine + H2O + CO2 (R00691, EC 4.2.1.51). Catalysed by chorismate mutase / prephenate dehydratase: Noc_0174.
- Presqualene diphosphate <=> 4,4'-Diapophytoene. Presqualene diphosphate <=> 4,4'-Diapophytoene + Diphosphate (R09793, EC 2.5.1.96). Catalysed by 4,4'-diapophytoene synthase: Noc_1321.
- L-Glutamate + L-Cysteine => gamma-L-Glutamyl-L-cysteine. ATP + L-Glutamate + L-Cysteine <=> ADP + Orthophosphate + gamma-L-Glutamyl-L-cysteine (R00894, EC 6.3.2.2). Catalysed by glutamate---cysteine ligase: Noc_1606.
- L-Histidine => Hercynine. L-Histidine + 3 S-Adenosyl-L-methionine + H+ <=> Hercynine + 3 S-Adenosyl-L-homocysteine (R01169, EC 2.1.1.44). Catalysed by L-histidine Nalpha-methyltransferase: Noc_2028.
- trans,trans-Farnesyl diphosphate <=> di-trans,poly-cis-Undecaprenyl diphosphate. trans,trans-Farnesyl diphosphate + 8 Isopentenyl diphosphate <=> di-trans,poly-cis-Undecaprenyl diphosphate + 8 Diphosphate (R06447, EC 2.5.1.31). Catalysed by undecaprenyl diphosphate synthase: Noc_0812.
- trans,trans-Farnesyl diphosphate <=> all-trans-Octaprenyl diphosphate. trans,trans-Farnesyl diphosphate + 5 Isopentenyl diphosphate <=> all-trans-Octaprenyl diphosphate + 5 Diphosphate (R09248, EC 2.5.1.90). Catalysed by octaprenyl-diphosphate synthase: Noc_3032.
- S-Farnesyl protein <=> Protein C-terminal S-farnesyl-L-cysteine. S-Farnesyl protein + H2O <=> Protein C-terminal S-farnesyl-L-cysteine + Peptide (R09845, EC 3.4.24.84). Catalysed by STE24 endopeptidase: Noc_0342.
- Acyl-carrier protein + Malonyl-CoA <=> Malonyl-[acyl-carrier protein]. Malonyl-CoA + Acyl-carrier protein <=> CoA + Malonyl-[acyl-carrier protein] (R01626, EC 2.3.1.39). Catalysed by [acyl-carrier-protein] S-malonyltransferase: Noc_1666.
- Acetyl-CoA <=> Malonyl-CoA. ATP + Acetyl-CoA + HCO3- <=> ADP + Orthophosphate + Malonyl-CoA (R00742, EC 6.4.1.2). Catalysed by acetyl-CoA carboxylase, biotin carboxylase subunit: Noc_1051; acetyl-CoA carboxylase carboxyl transferase subunit alpha: Noc_0848; acetyl-CoA carboxylase carboxyl transferase subunit beta: Noc_1022; acetyl-CoA carboxylase biotin carboxyl carrier protein: Noc_1052.
- Acetaldehyde <=> Acetate. Acetaldehyde + NAD+ + H2O <=> Acetate + NADH + H+ (R00710, EC 1.2.1.3). Catalysed by aldehyde dehydrogenase (NAD+): Noc_2605.
- Acetate <=> Acetyl-CoA. ATP + Acetate + CoA <=> AMP + Diphosphate + Acetyl-CoA (R00235, EC 6.2.1.1). Catalysed by acetyl-CoA synthetase: Noc_0873.
- Propanoyl-CoA + Acetyl-CoA <=> 2-Methylacetoacetyl-CoA. Propanoyl-CoA + Acetyl-CoA <=> CoA + 2-Methylacetoacetyl-CoA (R00927, EC 2.3.1.16). Catalysed by acetyl-CoA acyltransferase: Noc_1734.
- Acetaldehyde <=> Acetate. Acetaldehyde + NADP+ + H2O <=> Acetate + NADPH + H+ (R00711, EC 1.2.1.-). Catalysed by aldehyde dehydrogenase: Noc_2916.
- Malonyl-CoA <=> Dodecanoyl-[acyl-carrier protein]. Malonyl-CoA + Acetyl-CoA <=> Dodecanoyl-[acyl-carrier protein] (R11671). Catalysed by 3-oxoacyl-[acyl-carrier protein] reductase: Noc_1665; enoyl-[acyl-carrier protein] reductase I: Noc_1769; [acyl-carrier-protein] S-malonyltransferase: Noc_1666.
- L-Aspartate <=> Oxaloacetate. L-Aspartate + 2-Oxoglutarate <=> Oxaloacetate + L-Glutamate (R00355, EC 2.6.1.1). Catalysed by aspartate aminotransferase: Noc_1138.
- Pyruvate <=> Phosphoenolpyruvate. ATP + Pyruvate + H2O <=> AMP + Phosphoenolpyruvate + Orthophosphate (R00199, EC 2.7.9.2). Catalysed by pyruvate, water dikinase: Noc_1446.
- Pyruvate <=> Phosphoenolpyruvate. ATP + Pyruvate <=> ADP + Phosphoenolpyruvate (R00200, EC 2.7.1.40). Catalysed by pyruvate kinase: Noc_0990, Noc_2805.
- Pyruvate <=> Acetyl-CoA. Pyruvate + CoA + NAD+ <=> Acetyl-CoA + CO2 + NADH + H+ (R00209, EC 1.2.1.104). Catalysed by pyruvate dehydrogenase E1 component subunit alpha: Noc_2111; pyruvate dehydrogenase E1 component subunit beta: Noc_2110; pyruvate dehydrogenase E1 component: Noc_1254; dihydrolipoyl dehydrogenase: Noc_0113, Noc_1256, Noc_2109; pyruvate dehydrogenase E2 component (dihydrolipoyllysine-residue acetyltransferase): Noc_1255.
- 4-Coumarate <=> 4-Hydroxystyrene. 4-Coumarate <=> 4-Hydroxystyrene + CO2 (R02952, EC 4.1.1.102). Catalysed by flavin prenyltransferase: Noc_2346.
- 3,4-Dihydroxy-L-phenylalanine <=> Dopamine. 3,4-Dihydroxy-L-phenylalanine <=> Dopamine + CO2 (R02080, EC 4.1.1.28). Catalysed by aromatic-L-amino-acid/L-tryptophan decarboxylase: Noc_2983.
- L-Tyrosine <=> 3-(4-Hydroxyphenyl)pyruvate. L-Tyrosine + 2-Oxoglutarate <=> 3-(4-Hydroxyphenyl)pyruvate + L-Glutamate (R00734, EC 2.6.1.1, 2.6.1.9). Catalysed by aspartate aminotransferase: Noc_1138; histidinol-phosphate aminotransferase: Noc_0175, Noc_2777.
- L-Tyrosine <=> Tyramine. L-Tyrosine <=> Tyramine + CO2 (R00736, EC 4.1.1.28). Catalysed by aromatic-L-amino-acid/L-tryptophan decarboxylase: Noc_2983.
- Dimethylallyl diphosphate <=> tRNA containing 6-isopentenyladenosine. Dimethylallyl diphosphate + tRNA adenine <=> Diphosphate + tRNA containing 6-isopentenyladenosine (R01122, EC 2.5.1.75). Catalysed by tRNA dimethylallyltransferase: Noc_2591.
- Dimethylallyl diphosphate <=> 1-Hydroxy-2-methyl-2-butenyl 4-diphosphate. Dimethylallyl diphosphate + 2 Oxidized ferredoxin + H2O <=> 1-Hydroxy-2-methyl-2-butenyl 4-diphosphate + 2 Reduced ferredoxin + 2 H+ (R08210, EC 1.17.7.4). Catalysed by 4-hydroxy-3-methylbut-2-en-1-yl diphosphate reductase: Noc_1744.
- Menaquinone <=> Menaquinol. Menaquinone + H+ + NADH <=> Menaquinol + NAD+ (R02964, EC 1.6.5.2). Catalysed by NAD(P)H dehydrogenase (quinone): Noc_0187, Noc_2414.
- Phylloquinol <=> Phylloquinone. Phylloquinone + NADH + H+ <=> Phylloquinol + NAD+ (R03816, EC 1.6.5.2). Catalysed by NAD(P)H dehydrogenase (quinone): Noc_0187, Noc_2414.
- Diacetyl <=> (S)-Acetoin. Diacetyl + NADH + H+ <=> (S)-Acetoin + NAD+ (R09078, EC 1.1.1.304). Catalysed by meso-butanediol dehydrogenase / (S,S)-butanediol dehydrogenase / diacetyl reductase: Noc_0093.
- L-Valine <=> 3-Methyl-2-oxobutanoic acid. L-Valine + H2O + NAD+ <=> 3-Methyl-2-oxobutanoic acid + Ammonia + NADH + H+ (R01434, EC 1.4.1.9). Catalysed by leucine dehydrogenase: Noc_1436.
- L-Isoleucine <=> (S)-3-Methyl-2-oxopentanoic acid. L-Isoleucine + NAD+ + H2O <=> (S)-3-Methyl-2-oxopentanoic acid + Ammonia + NADH + H+ (R02196, EC 1.4.1.9). Catalysed by leucine dehydrogenase: Noc_1436.
- 2-Oxoglutarate <=> Succinyl-CoA. 2-Oxoglutarate + CoA + NAD+ <=> Succinyl-CoA + CO2 + NADH + H+ (R08549, EC 1.2.1.105). Catalysed by 2-oxoglutarate dehydrogenase E1 component: Noc_0111; dihydrolipoyl dehydrogenase: Noc_0113, Noc_1256, Noc_2109; 2-oxoglutarate dehydrogenase E2 component (dihydrolipoamide succinyltransferase): Noc_0112.
- L-Glutamate <=> 2-Oxoglutarate. 2 L-Glutamate + NADP+ <=> L-Glutamine + 2-Oxoglutarate + NADPH + H+ (R00114, EC 1.4.1.13). Catalysed by glutamate synthase (NADPH) small chain: Noc_1603.
- L-Glutamate <=> L-Glutamyl 5-phosphate. ATP + L-Glutamate <=> ADP + L-Glutamyl 5-phosphate (R00239, EC 2.7.2.11). Catalysed by glutamate 5-kinase: Noc_3036.
- L-Glutamate <=> N-Acetyl-L-glutamate. Acetyl-CoA + L-Glutamate <=> CoA + N-Acetyl-L-glutamate (R00259, EC 2.3.1.1). Catalysed by glutamate N-acetyltransferase / amino-acid N-acetyltransferase: Noc_2850; amino-acid N-acetyltransferase: Noc_2013.
- N-Acetyl-L-glutamate <=> N-Acetyl-L-glutamate 5-phosphate. ATP + N-Acetyl-L-glutamate <=> ADP + N-Acetyl-L-glutamate 5-phosphate (R02649, EC 2.7.2.8). Catalysed by acetylglutamate kinase: Noc_2995.
- L-Glutamate + L-Aspartate 4-semialdehyde <=> 2-Oxoglutarate + L-2,4-Diaminobutanoate (R06977, EC 2.6.1.76). Catalysed by diaminobutyrate-2-oxoglutarate transaminase: Noc_1561.
- Uroporphyrinogen I <=> Coproporphyrinogen I. Uroporphyrinogen I <=> Coproporphyrinogen I + 4 CO2 (R04972, EC 4.1.1.37). Catalysed by uroporphyrinogen decarboxylase: Noc_3008.
- Heme <=> Heme O. Heme + H2O + trans,trans-Farnesyl diphosphate <=> Heme O + Diphosphate (R07411, EC 2.5.1.141). Catalysed by heme o synthase: Noc_3039.
- Heme O <=> Heme A. Heme O + H2O + 2 Acceptor <=> Heme A + 2 Reduced acceptor (R07412, EC 1.17.99.9). Catalysed by heme a synthase: Noc_3040.
- 3-Phospho-D-glycerate <=> 3-Phospho-D-glyceroyl phosphate. ATP + 3-Phospho-D-glycerate <=> ADP + 3-Phospho-D-glyceroyl phosphate (R01512, EC 2.7.2.3). Catalysed by phosphoglycerate kinase: Noc_2806.
- 3-Phospho-D-glycerate <=> 3-Phosphonooxypyruvate. 3-Phospho-D-glycerate + NAD+ <=> 3-Phosphonooxypyruvate + NADH + H+ (R01513, EC 1.1.1.95). Catalysed by D-3-phosphoglycerate dehydrogenase / 2-oxoglutarate reductase: Noc_0173.
- L-Serine <=> Pyruvate. L-Serine <=> Pyruvate + Ammonia (R00220, EC 4.3.1.19). Catalysed by threonine dehydratase: Noc_2666.
- L-Serine <=> O-Phospho-L-serine. O-Phospho-L-serine + H2O <=> L-Serine + Orthophosphate (R00582, EC 3.1.3.3). Catalysed by phosphoserine phosphatase: Noc_2504.
- O-Phospho-L-serine <=> 3-Phosphonooxypyruvate. O-Phospho-L-serine + 2-Oxoglutarate <=> 3-Phosphonooxypyruvate + L-Glutamate (R04173, EC 2.6.1.52). Catalysed by phosphoserine aminotransferase: Noc_0172.
- L-Homocysteine <=> L-Methionine. 5-Methyltetrahydrofolate + L-Homocysteine <=> Tetrahydrofolate + L-Methionine (R00946, EC 2.1.1.13). Catalysed by 5-methyltetrahydrofolate--homocysteine methyltransferase: Noc_1206.
- 2-(2'-Methylthio)ethylmalic acid <=> 3-(2'-Methylthio)ethylmalic acid (R08620, EC 4.2.1.170). Catalysed by 3-isopropylmalate/(R)-2-methylmalate dehydratase large subunit: Noc_2935.
- 2-Oxo-5-methylthiopentanoic acid <=> Homomethionine. 2-Oxo-5-methylthiopentanoic acid + L-Amino acid <=> Homomethionine + 2-Oxo acid (R08622, EC 2.6.1.-). Catalysed by branched-chain amino acid aminotransferase: Noc_0136.
- L-Homocysteine <=> L-Methionine. 5-Methyltetrahydropteroyltri-L-glutamate + L-Homocysteine <=> Tetrahydropteroyltri-L-glutamate + L-Methionine (R04405, EC 2.1.1.14). Catalysed by 5-methyltetrahydropteroyltriglutamate--homocysteine methyltransferase: Noc_1739.
- 2-Phospho-D-glycerate <=> Phosphoenolpyruvate. 2-Phospho-D-glycerate <=> Phosphoenolpyruvate + H2O (R00658, EC 4.2.1.11). Catalysed by enolase 1/2/3: Noc_0852.
- 2-Phospho-D-glycerate <=> 3-Phospho-D-glycerate (R01518, EC 5.4.2.11, 5.4.2.12). Catalysed by 2,3-bisphosphoglycerate-dependent phosphoglycerate mutase: Noc_1395; 2,3-bisphosphoglycerate-independent phosphoglycerate mutase: Noc_0031.
- Ammonia <=> L-Glutamine. L-Glutamine + H2O <=> L-Glutamate + Ammonia (R00256, EC 6.3.5.5). Catalysed by carbamoyl-phosphate synthase large subunit: Noc_2572; carbamoyl-phosphate synthase small subunit: Noc_2573.
- L-Proline <=> (S)-1-Pyrroline-5-carboxylate. L-Proline + NAD+ <=> (S)-1-Pyrroline-5-carboxylate + NADH + H+ (R01248, EC 1.5.1.2). Catalysed by pyrroline-5-carboxylate reductase: Noc_3002.
- L-Proline <=> (S)-1-Pyrroline-5-carboxylate. L-Proline + NADP+ <=> (S)-1-Pyrroline-5-carboxylate + NADPH + H+ (R01251, EC 1.5.1.2). Catalysed by pyrroline-5-carboxylate reductase: Noc_3002.
- L-Proline <=> (S)-1-Pyrroline-5-carboxylate. L-Proline + Quinone <=> (S)-1-Pyrroline-5-carboxylate + Hydroquinone (R01253, EC 1.5.5.2). Catalysed by RHH-type transcriptional regulator, proline utilization regulon repressor / proline dehydrogenase / delta 1-pyrroline-5-carboxylate dehydrogenase: Noc_1705.
- ATP + Glycerol <=> ADP + sn-Glycerol 3-phosphate (R00847, EC 2.7.1.30). Catalysed by glycerol kinase: Noc_2698.
- Links D-Glyceraldehyde and D-Glycerate. D-Glyceraldehyde + NAD+ + H2O <=> D-Glycerate + NADH + H+ (R01752, EC 1.2.1.3). Catalysed by aldehyde dehydrogenase (NAD+): Noc_2605.
- CDP-diacylglycerol <=> Phosphatidylserine. CDP-diacylglycerol + L-Serine <=> CMP + Phosphatidylserine (R01800, EC 2.7.8.8). Catalysed by CDP-diacylglycerol---serine O-phosphatidyltransferase: Noc_2517.
- Phosphatidylserine <=> Phosphatidylethanolamine. Phosphatidylserine <=> Phosphatidylethanolamine + CO2 (R02055, EC 4.1.1.65). Catalysed by phosphatidylserine decarboxylase: Noc_2896.
- Phosphatidylethanolamine <=> Phosphatidate. Phosphatidylethanolamine + H2O <=> Ethanolamine + Phosphatidate (R02051, EC 3.1.4.4). Catalysed by phospholipase D1/2: Noc_1912.
- Phosphatidate <=> CDP-diacylglycerol. CTP + Phosphatidate <=> Diphosphate + CDP-diacylglycerol (R01799, EC 2.7.7.41). Catalysed by phosphatidate cytidylyltransferase: Noc_0813, Noc_1726.
- Phosphatidylcholine <=> Phosphatidate. Phosphatidylcholine + H2O <=> Phosphatidate + Choline (R01310, EC 3.1.4.4). Catalysed by phospholipase D1/2: Noc_1912.
- Phosphatidate <=> 1-Acyl-sn-glycerol 3-phosphate. Phosphatidate + CoA <=> 1-Acyl-sn-glycerol 3-phosphate + Acyl-CoA (R02241, EC 2.3.1.51). Catalysed by 1-acyl-sn-glycerol-3-phosphate acyltransferase: Noc_0375, Noc_2382.
